AGORA2 Acinetobacter lwoffii NIPH 715: Vitamin B12 metabolism
Organism: Acinetobacter lwoffii NIPH 715
12 reactions and 4 genes.

reaction | equation | compartment | EC | gene rule | PMID
Cobinamide adenyltransferase | ATP + Cobinamide + proton <=> Adenosyl cobinamide + triphosphate(5-) | cytosol | 2.5.1.17 | - | -
Adenosyl cobinamide kinase | Adenosyl cobinamide + ATP => Adenosyl cobinamide phosphate + ADP + proton | cytosol | 2.7.1.156 | - | -
Adenosyl cobinamide phosphate guanyltransferase | Adenosyl cobinamide phosphate + GTP + proton => Adenosine-GDP-cobinamide + Diphosphate | cytosol | 2.7.1.156 | - | -
Adenosylcobalamin 5-phosphate synthase | Adenosine-GDP-cobinamide + N1-(alpha-D-ribosyl)-5,6-dimethylbenzimidazole => Adenosylcobalamin + GMP + proton | cytosol | 3.1.3.73 | - | -
Oxygen Independent coproporphyrinogen-III oxidase | 2 S-Adenosyl-L-methionine + Coproporphyrinogen III => 2 Carbon dioxide + 2 5-Deoxyadenosine + 2 L-methionine + Protoporphyrinogen IX | cytosol | 1.3.99.22 | F980_RS12830 | -
protoporphyrinogen oxidase (anaerobic) | 3 Fumarate + Protoporphyrinogen IX => Protoporphyrin + 3 Succinate | cytosol | 1.3.3.4 | - | -
cob(I)yrinic acid a,c-diamide adenosyltransferase | ATP + Cob(I)yrinate a,c diamide + proton => Adenosyl cobyrinate diamide + triphosphate(5-) | cytosol | 2.5.1.17 | 1217669.3.2869_30.peg | -
alpha-ribazole 5-phosphate phosphatase | N1-(5-Phospho-alpha-D-ribosyl)-5,6-dimethylbenzimidazole + Water => hydrogenphosphate + N1-(alpha-D-ribosyl)-5,6-dimethylbenzimidazole | cytosol | 3.1.3.- | - | -
S adenosyl L methionine uroporphyrinogen III C methyltransferase | S-Adenosyl-L-methionine + Uroporphyrinogen III <=> S-Adenosyl-L-homocysteine + proton + Precorrin 1 | cytosol | - | F980_RS11305 | -
S adenosyl L methionine precorrin 1 C methyltransferase | S-Adenosyl-L-methionine + Precorrin 1 <=> S-Adenosyl-L-homocysteine + dihydrosirohydrochlorin | cytosol | - | F980_RS11305 | -
sirohydrochlorin dehydrogenase (NAD) | dihydrosirohydrochlorin + Nicotinamide adenine dinucleotide => proton + Nicotinamide adenine dinucleotide - reduced + sirohydrochlorin | cytosol | 1.3.1.76, 2.1.1.107 | 1217669.3.2256_1_2.peg or 1217669.3.2256_1_2.peg | -
sirohydrochlorin ferrochelatase | Fe2+ + sirohydrochlorin => 3 proton + Siroheme | cytosol | 2.1.1.107, 1.3.1.76, 4.99.1.4 | F980_RS11305 | -